Pathway: Pentose phosphate pathway - Pseudomonas sp. DTU12.3
KEGG pathway psdu00030
Organism: Pseudomonas sp. DTU12.3 (Prokaryotes > Bacteria > other Gammaproteobacteria > Pseudomonas)
The steps and any description are KEGG's general ones. This genome's genes are matched to them by orthology.
Only part of this genome's gene assignments is listed here.
Class: Metabolism > Carbohydrate metabolism

[Pentose phosphate pathway, oxidative phase, glucose-6P => ribulose-5P (module M00006, partly present)]
(1) beta-D-Glucose 6-phosphate => D-Glucono-1,5-lactone 6-phosphate. Reaction R02736 or R10907.
(2) D-Glucono-1,5-lactone 6-phosphate => 6-Phospho-D-gluconate. D-Glucono-1,5-lactone 6-phosphate + H2O <=> 6-Phospho-D-gluconate (R02035, EC 3.1.1.31). Catalysed by 6-phosphogluconolactonase: pgl (C2E19_22880).
(3) 6-Phospho-D-gluconate => D-Ribulose 5-phosphate. 6-Phospho-D-gluconate + NADP+ <=> D-Ribulose 5-phosphate + CO2 + NADPH + H+ (R01528, EC 1.1.1.44). Catalysed by 6-phosphogluconate dehydrogenase: gnd (C2E19_14760). Alternatively: 6-Phospho-D-gluconate + NAD+ <=> D-Ribulose 5-phosphate + CO2 + NADH + H+ (R10221, EC 1.1.1.343). Catalysed by 6-phosphogluconate dehydrogenase: gnd.

[Further reactions]
- D-Ribose <=> D-Ribose 5-phosphate. ATP + D-Ribose <=> ADP + D-Ribose 5-phosphate (R01051, EC 2.7.1.15). Catalysed by ribokinase: rbsK (C2E19_19615).
- Deoxyribose <=> 2-Deoxy-D-ribose 5-phosphate. 2-Deoxy-D-ribose 5-phosphate + ADP <=> Deoxyribose + ATP (R02750, EC 2.7.1.15). Catalysed by ribokinase: rbsK.
